Methylglyoxal Metabolism in Oscillibacter ruminantium GH1
Subsystem of EMBL GEMs Oscillibacter ruminantium GH1, a genome-scale metabolic model of Oscillibacter ruminantium GH1. It holds 3 reactions and 5 genes.
The model file names no subsystems; reactions are grouped by the subsystem or pathway that their identifiers have in BiGG, VMH, KEGG or MetaCyc, so a group may be only a fragment of its pathway.

reaction | equation | compartment | EC | gene rule | PMID
Methylglyoxal synthase | Dihydroxyacetone phosphate => Methylglyoxal + Phosphate | cytosol | 4.2.3.3 | WP_040658498.1 or WP_040660563.1 (can also be spontaneous) | -
Lactoylglutathione lyase | Reduced glutathione + Methylglyoxal => (R)-S-Lactoylglutathione | cytosol | 4.4.1.5 | WP_040662102.1 | -
Hydroxyacylglutathione hydrolase | H2O + (R)-S-Lactoylglutathione => Reduced glutathione + H+ + D-Lactate | cytosol | 3.1.2.6 | WP_040660050.1 or WP_040663102.1 | -